# Vancomycin resistance - Corynebacterium ulcerans 131002
KEGG pathway cuj01502
Organism: Corynebacterium ulcerans 131002 (Prokaryotes > Bacteria > Actinomycetota > Corynebacterium)
Projected from a reference pathway through KEGG orthologs, so not all of it need apply to this organism.
Class: Human Diseases > Drug resistance: antimicrobial

[Genes]
ddl (CUL131002_0999): D-alanine--D-alanine ligase [K01921; EC 6.3.2.4]
alr (CUL131002_0463): Alanine racemase [K01775; EC 5.1.1.1]
murF (CUL131002_1508c): UDP-N-acetylmuramoyl-tripeptide--D-alanyl-D-alanine ligase [K01929; EC 6.3.2.10]
mraY (CUL131002_1507c): Phospho-N-acetylmuramoyl-pentapeptide-transferase [K01000; EC 2.7.8.13]
murG (CUL131002_1504c): UUDP-N-acetylglucosamine--N-acetylmuramyl [K02563; EC 2.4.1.227]
